Biosynthesis of siderophore group nonribosomal peptides in Nakamurella multipartita (strain ATCC 700099 / DSM 44233 / JCM 9543 / Y-104)
Subsystem of Path2Models BMID000000140506, a genome-scale metabolic model of Nakamurella multipartita (strain ATCC 700099 / DSM 44233 / JCM 9543 / Y-104). It holds 1 reaction and 2 genes.
The model assigns no subsystems; reactions are grouped by the KEGG pathway of their KEGG reaction, so a group may be only a fragment of its pathway. Arrows are two-way because the pipeline did not curate directions.

1. chorismate hydroxymutase (MNXR3070_i), EC 5.4.4.2, 5.4.99.6
   chorismate(2-) <-> isochorismate(2-)  (intracellular)
   Genes: Namu_0970 or MetaCyc_GHQL_985_MONOMER
   KEGG R01717

Genes: Namu_0970, MetaCyc_GHQL_985_MONOMER